Terpenoid backbone biosynthesis in Solobacterium moorei DSM 22971
Subsystem of . (ModelSEED/MicrobiomeNotebooks), a genome-scale metabolic model of Solobacterium moorei DSM 22971. It holds 12 reactions and 7 genes.
The model file names no subsystems; reactions are grouped by the subsystem or pathway that their identifiers have in BiGG, VMH, KEGG or MetaCyc, so a group may be only a fragment of its pathway.

- NADPH + H+ + 1-Hydroxy-2-methyl-2-butenyl 4-diphosphate -> H2O + NADP + DMAPP in the cytosol. dimethyallyl diphosphate:NADP+ oxidoreductase (EC 1.17.1.2), encoded by DIOFOH_05935.
- Isopentenyldiphosphate + DMAPP -> PPi + H+ + Geranyldiphosphate in the cytosol. Dimethylallyl-diphosphate:isopentenyl-diphosphate (EC 2.5.1.1), no gene assigned.
- Isopentenyldiphosphate + Geranyldiphosphate -> PPi + H+ + Farnesyldiphosphate in the cytosol. Geranyl-diphosphate:isopentenyl-diphosphate geranyltrans-transferase (EC 2.5.1.10), encoded by DIOFOH_07205.
- 4 Isopentenyldiphosphate + Farnesyldiphosphate -> 4 PPi + 4 H+ + all-trans-Heptaprenyl diphosphate in the cytosol. (2E,6E)-farnesyl-diphosphate:isopentenyl-diphosphate farnesyltranstransferase (adding 4 isopentenyl units) (EC 2.5.1.30), encoded by DIOFOH_04105.
- Isopentenyldiphosphate + Farnesyldiphosphate -> PPi + H+ + Geranylgeranyl diphosphate in the cytosol. trans,trans-Farnesyl-diphosphate:isopentenyl-diphosphate farnesyltranstransferase (EC 2.5.1.29), no gene assigned.
- NADP + 2-C-methyl-D-erythritol4-phosphate <-> NADPH + H+ + 1-deoxy-D-xylulose5-phosphate in the cytosol. 1-Deoxy-D-xylulose-5-phosphate isomeroreductase (EC 1.1.1.267), encoded by DIOFOH_08710.
- NADH + H+ + 1-Hydroxy-2-methyl-2-butenyl 4-diphosphate -> H2O + NAD + DMAPP in the cytosol. 1-hydroxy-2-methyl-2-(E)-butenyl 4-diphosphate reductase (dmpp) (EC 1.17.1.2), encoded by DIOFOH_05935 or DIOFOH_05935.
- NADH + H+ + 1-Hydroxy-2-methyl-2-butenyl 4-diphosphate -> H2O + NAD + Isopentenyldiphosphate in the cytosol. isopentenyl-diphosphate:NAD+ oxidoreductase (EC 1.17.1.2), encoded by DIOFOH_05935.
- CTP + 2-C-methyl-D-erythritol4-phosphate -> PPi + 4--cytidine5-diphospho-2-C-methyl-D-erythritol in the cytosol. CTP: 2-C-Methyl-D-erythritol 4-phosphate cytidylyltransferase (EC 2.7.7.60), encoded by DIOFOH_11240.
- ATP + 4--cytidine5-diphospho-2-C-methyl-D-erythritol -> ADP + H+ + 2-phospho-4--cytidine5-diphospho-2-C-methyl-D-erythritol in the cytosol. ATP:4-(Cytidine 5'-diphospho)-2-C-methyl-D-erythritol 2-phosphotransferase (EC 2.7.1.148), encoded by DIOFOH_00205.
- 2-phospho-4--cytidine5-diphospho-2-C-methyl-D-erythritol <-> CMP + 2-C-methyl-D-erythritol2-4-cyclodiphosphate in the cytosol. 2-Phospho-4-(cytidine 5'-diphospho)-2-C-methyl-D-erythritol CMP-lyase (cyclizing) (EC 4.6.1.12), encoded by DIOFOH_00805.
- NADPH + H+ + 1-Hydroxy-2-methyl-2-butenyl 4-diphosphate -> H2O + NADP + Isopentenyldiphosphate in the cytosol. isopentenyl-diphosphate:NAD(P)+ oxidoreductase (EC 1.17.1.2), encoded by DIOFOH_05935 or DIOFOH_05935.